Model Exported from COBRA Toolbox (hongzhonglu/yeast_GEM_multi_omics_analysis): Phenylalanine, tyrosine and tryptophan biosynthesis
Organism: Saccharomyces cerevisiae S288C
17 reactions and 13 genes.

reaction | equation | compartment | EC | gene rule | PMID
2-deoxy-D-arabino-heptulosonate 7-phosphate synthetase | D-erythrose 4-phosphate + H2O + phosphoenolpyruvate → 7-phospho-2-dehydro-3-deoxy-D-arabino-heptonic acid + phosphate | cytoplasm | - | ARO3 or ARO4 | -
3-deoxy-D-arabino-heptulosonate 7-phosphate synthetase | D-erythrose 4-phosphate + H2O + phosphoenolpyruvate → 7-phospho-2-dehydro-3-deoxy-D-arabino-heptonic acid + phosphate | cytoplasm | - | ARO4 or ARO3 | -
3-dehydroquinate synthase | 7-phospho-2-dehydro-3-deoxy-D-arabino-heptonic acid → 3-dehydroquinate + phosphate | cytoplasm | - | ARO1 | -
3-dehydroquinate dehydratase | 3-dehydroquinate → 3-dehydroshikimate + H2O | cytoplasm | - | ARO1 | -
shikimate dehydrogenase | 3-dehydroshikimate + H+ + NADPH → NADP(+) + shikimate | cytoplasm | - | ARO1 | -
prephenate dehydrogenase (NADP) | NADP(+) + prephenate → 3-(4-hydroxyphenyl)pyruvate + carbon dioxide + NADPH | cytoplasm | - | TYR1 | -
shikimate kinase | ATP + shikimate → 3-phosphoshikimic acid + ADP + H+ | cytoplasm | - | ARO1 | -
3-phosphoshikimate 1-carboxyvinyltransferase | 3-phosphoshikimic acid + phosphoenolpyruvate → 5-O-(1-carboxyvinyl)-3-phosphoshikimic acid + phosphate | cytoplasm | - | ARO1 | -
chorismate synthase | 5-O-(1-carboxyvinyl)-3-phosphoshikimic acid → chorismate + phosphate | cytoplasm | - | ARO2 | -
anthranilate synthase | chorismate + L-glutamine → anthranilate + H+ + L-glutamate + pyruvate | cytoplasm | - | TRP2 and TRP3 | -
anthranilate phosphoribosyltransferase | anthranilate + PRPP → diphosphate + N-(5-phospho-beta-D-ribosyl)anthranilate | cytoplasm | - | TRP4 | -
phosphoribosylanthranilate isomerase | N-(5-phospho-beta-D-ribosyl)anthranilate → 1-(2-carboxyphenylamino)-1-deoxy-D-ribulose 5-phosphate | cytoplasm | - | TRP1 | -
indole-3-glycerol-phosphate synthase | 1-(2-carboxyphenylamino)-1-deoxy-D-ribulose 5-phosphate + H+ → 1-C-(indol-3-yl)glycerol 3-phosphate + carbon dioxide + H2O | cytoplasm | - | TRP3 | -
tryptophan synthase (indoleglycerol phosphate) | 1-C-(indol-3-yl)glycerol 3-phosphate + L-serine → glyceraldehyde 3-phosphate + H2O + L-tryptophan | cytoplasm | - | TRP5 | -
phenylalanine transaminase | 2-oxoglutarate + L-phenylalanine ⇌ keto-phenylpyruvate + L-glutamate | cytoplasm | - | ARO8 | -
chorismate mutase | chorismate → prephenate | cytoplasm | - | ARO7 | -
prephenate dehydratase | H+ + prephenate → carbon dioxide + H2O + keto-phenylpyruvate | cytoplasm | - | PHA2 | -